C4 photosynthetic carbon assimilation cycle, NAD-ME type in Helicobacter pylori 26695
Subsystem of iIT341_active (SystemsBioinformatics/ecmtool), a genome-scale metabolic model of Helicobacter pylori 26695. It holds 1 reaction.
The model file names no subsystems; reactions are grouped by the subsystem or pathway that their identifiers have in BiGG, VMH, KEGG or MetaCyc, so a group may be only a fragment of its pathway.

Boundary reactions, extracellular space, both ways: L-Alanine.